700097 (SBRG/Pseudomonas_putida_GEMs): Valine, leucine, and isoleucine metabolism
Organism: an organism or community that the file does not name
19 reactions and 20 genes.
The model file names no subsystems; reactions are grouped by the subsystem or pathway that their identifiers have in BiGG, VMH, KEGG or MetaCyc, so a group may be only a fragment of its pathway.

reaction | equation | compartment | EC | gene rule | PMID
3AIBT2: L 3 aminoisobutyrate transaminase | L-Alanine + (S)-Methylmalonate semialdehyde <-> L-3-Amino-isobutanoate + Pyruvate | cytosol | 2.6.1.22 | PP_0596 | -
ACHBS: 2 aceto 2 hydroxybutanoate synthase | 2-Oxobutanoate + H+ + Pyruvate -> (S)-2-Aceto-2-hydroxybutanoate + CO2 | cytosol | 2.2.1.6 | PP_4679 and PP_4680 | -
KARA2: ketol acid reductoisomerase 2 Acetolactate | (S)-2-Aceto-2-hydroxybutanoate + H+ + NADPH <-> (R)-2,3-Dihydroxy-3-methylpentanoate + NADP+ | cytosol | 1.1.1.86 | PP_4678 | -
DHAD2: Dihydroxy acid dehydratase 2 3 dihydroxy 3 methylpentanoate | (R)-2,3-Dihydroxy-3-methylpentanoate -> (S)-3-Methyl-2-oxopentanoate + H2O | cytosol | 4.2.1.9 | PP_5128 | -
ILETA: isoleucine transaminase | 2-Oxoglutarate + L-Isoleucine <-> (S)-3-Methyl-2-oxopentanoate + L-Glutamate | cytosol | 2.6.1.42 | PP_3511 | -
LEUTA: leucine transaminase | 2-Oxoglutarate + L-Leucine <-> 4-Methyl-2-oxopentanoate + L-Glutamate | cytosol | 2.6.1.6 | PP_3511 or 12633_00397 | -
VALTA: valine transaminase | 2-Oxoglutarate + L-Valine <-> 3-Methyl-2-oxobutanoate + L-Glutamate | cytosol | 2.6.1.42 | PP_3511 | -
IPPS: 2 isopropylmalate synthase | 3-Methyl-2-oxobutanoate + Acetyl-CoA + H2O -> 3-Carboxy-3-hydroxy-4-methylpentanoate + CoA + H+ | cytosol | 4.1.3.12 | PP_1025 or 12633_01047 | -
IPPMIb: 2 isopropylmalate hydratase | 2-Isopropylmaleate + H2O <-> 3-Carboxy-3-hydroxy-4-methylpentanoate | cytosol | 4.2.1.33 | PP_1985 and PP_1986 | -
VALDHr: Valine dehydrogenase | H2O + NAD+ + L-Valine <-> 3-Methyl-2-oxobutanoate + H+ + NADH + Ammonium | cytosol | 1.4.1.9 | PP_4617 | -
ACLS: acetolactate synthase | H+ + 2 Pyruvate -> (S)-2-Acetolactate + CO2 | cytosol | 4.1.3.18 | (PP_4679 and PP_4680) or 12633_02608 or 12633_04710 | -
KARA1: ketol acid reductoisomerase 2 3 dihydroxy 3 methylbutanoate | (R)-2,3-Dihydroxy-3-methylbutanoate + NADP+ <-> (S)-2-Acetolactate + H+ + NADPH | cytosol | 1.1.1.86 | PP_4678 | -
3HBCOAHL: 3 hydroxyisobutyryl CoA hydrolase | (S)-3-Hydroxyisobutyryl-CoA + H2O -> 3-Hydroxy-2-methylpropanoate + CoA + H+ | cytosol | 3.1.2.4 | - | -
ACOADH2: acyl CoA dehydrogenase Isobutiryl CoA | 2 Isobutyryl-CoA + O2 -> 2 2-Methylprop-2-enoyl-CoA + 2 H2O | cytosol | 1.3.99.2 | - | -
DHAD1: dihydroxy acid dehydratase 2 3 dihydroxy 3 methylbutanoate | (R)-2,3-Dihydroxy-3-methylbutanoate -> 3-Methyl-2-oxobutanoate + H2O | cytosol | 4.2.1.9 | PP_5128 or 12633_05246 | -
IPMD: 3 isopropylmalate dehydrogenase | 3-Carboxy-2-hydroxy-4-methylpentanoate + NAD+ -> 3-Carboxy-4-methyl-2-oxopentanoate + H+ + NADH | cytosol | 1.1.1.85 | PP_1988 | -
OMCDC: 2 Oxo 4 methyl 3 carboxypentanoate decarboxylation | 3-Carboxy-4-methyl-2-oxopentanoate + H+ -> 4-Methyl-2-oxopentanoate + CO2 | cytosol | 1.1.1.85 | PP_s0001 | -
IPPMIa: 3 isopropylmalate dehydratase | 3-Carboxy-2-hydroxy-4-methylpentanoate <-> 2-Isopropylmaleate + H2O | cytosol | 4.2.1.33 | (PP_1985 and PP_1986) or 12633_01506 or 12633_01507 | -
IVCS: Isovaleryl CoA synthetase | 3-Methylbutanoic acid + ATP + CoA -> AMP + Isovaleryl-CoA + Diphosphate | cytosol | - | PP_4063 | -

Genes: PP_0596, PP_4679, PP_4680, 12633_02608, 12633_04710, PP_5128, 12633_05246, PP_3511, PP_1988, PP_1985, PP_1986, 12633_01506, 12633_01507, PP_1025, 12633_01047, PP_4063, PP_4678, 12633_00397, PP_s0001, PP_4617